Glycerolipid metabolism in Enterococcus mundtii QU 25
Subsystem of KBase model GCF_000504125.1, a genome-scale metabolic model of Enterococcus mundtii QU 25. It holds 3 reactions and 5 genes.
The model file names no subsystems; reactions are grouped by the subsystem or pathway that their identifiers have in BiGG, VMH, KEGG or MetaCyc, so a group may be only a fragment of its pathway.

- ATP + Glycerol <-> ADP + H+ + Glycerol-3-phosphate in the cytosol. ATP:glycerol 3-phosphotransferase (EC 2.7.1.30), encoded by EMQU_RS01750.
- NAD + Glycerol <-> NADH + H+ + D-Glyceraldehyde in the cytosol. Glycerol:NAD+ oxidoreductase (EC 1.1.1.-, 1.1.1.1, 1.1.1.21), encoded by EMQU_RS01100 and EMQU_RS10810 and EMQU_RS12510.
- H2O + NAD + D-Glyceraldehyde -> NADH + 2 H+ + Glycerate in the cytosol. D-Glyceraldehyde:NAD+ oxidoreductase (EC 1.2.1.3), encoded by EMQU_RS02365.